Path2Models BMID000000141444: Phenylalanine, tyrosine and tryptophan biosynthesis
Organism: Bacteroides fragilis (strain ATCC 25285 / NCTC 9343)
28 reactions and 20 genes.
The model assigns no subsystems; reactions are grouped by the KEGG pathway of their KEGG reaction, so a group may be only a fragment of its pathway. Arrows are two-way because the pipeline did not curate directions.

1. L-serine hydro-lyase [adding 1-C-(indol-3-yl)glycerol 3-phosphate; L-tryptophan and glyceraldehyde-3-phosphate-forming], EC 4.2.1.20
   H2O + D-glyceraldehyde 3-phosphate + L-tryptophan zwitterion ⇌ L-serine + (1S,2R)-1-C-(indol-3-yl)glycerol 3-phosphate(2-)  (intracellular)
   Genes: BF1192 or BF2672 or BF2678
   KEGG R02722

2. (1S,2R)-1-C-(indol-3-yl)glycerol 3-phosphate D-glyceraldehyde-3-phosphate-lyase, EC 4.1.2.8, 4.2.1.20
   indole + D-glyceraldehyde 3-phosphate ⇌ (1S,2R)-1-C-(indol-3-yl)glycerol 3-phosphate(2-)  (intracellular)
   Genes: BF2678
   KEGG R02340

3. 1-(2-Carboxyphenylamino)-1-deoxy-D-ribulose-5-phosphate carboxy-lyase(cyclizing), EC 4.1.1.48
   H(+) + 1-(2-carboxylatophenylamino)-1-deoxy-D-ribulose 5-phosphate(3-) ⇌ CO(2) + H2O + (1S,2R)-1-C-(indol-3-yl)glycerol 3-phosphate(2-)  (intracellular)
   Genes: BF2676
   KEGG R03508

4. prephenate hydro-lyase (decarboxylating; phenylpyruvate-forming), EC 1.3.1.12, 4.2.1.51, 4.2.1.91
   H(+) + prephenate ⇌ CO(2) + H2O + keto-phenylpyruvate  (intracellular)
   Genes: BF3715
   KEGG R01373

5. L-arogenate hydro-lyase (decarboxylating; L-phenylalanine-forming), EC 4.2.1.51, 4.2.1.91
   H(+) + L-arogenate(1-) ⇌ CO(2) + H2O + L-phenylalanine  (intracellular)
   Genes: BF3715
   KEGG R00691

6. Prephenate:NAD+ oxidoreductase(decarboxylating), EC 1.3.1.12, 1.3.1.43, 1.3.1.52
   prephenate + NAD(+) ⇌ NADH(2-) + CO(2) + 3-(4-hydroxyphenyl)pyruvate  (intracellular)
   Genes: BF3718
   KEGG R01728

7. L-tyrosine:2-oxoglutarate aminotransferase, EC 2.6.1.1, 2.6.1.5, 2.6.1.57, 2.6.1.9
   2-oxoglutarate + L-tyrosine zwitterion ⇌ 3-(4-hydroxyphenyl)pyruvate + L-glutamate  (intracellular)
   Genes: BF0545 or BF1601 or BF3028
   KEGG R00734

8. Prephenate:NADP+ oxidoreductase(decarboxylating), EC 1.3.1.13, 1.3.1.43
   CO(2) + 3-(4-hydroxyphenyl)pyruvate + NADPH ⇌ NADP(+) + prephenate  (intracellular)
   Genes: BF3718
   KEGG R01730

9. Shikimate:NADP+ 3-oxidoreductase, EC 1.1.1.25, 1.1.1.282
   H(+) + NADPH + 3-Dehydroshikimate ⇌ NADP(+) + shikimate  (intracellular)
   Genes: BF0838
   KEGG R02413

10. ATP:shikimate 3-phosphotransferase, EC 2.7.1.71
   H(+) + 3-phosphoshikimate + ADP ⇌ ATP + shikimate  (intracellular)
   Genes: BF0192
   KEGG R02412

11. Shikimate:pyrroloquinoline-quinone 3-oxidoreductase, EC 1.1.5.8, 1.1.99.25
   3-Dehydroshikimate + pyrroloquinoline quinol(3-) ⇌ pyrroloquinoline quinone + shikimate  (intracellular)
   Genes: BF0838
   KEGG R02415

12. shikimate:NAD+ 3-oxidoreductase, EC 1.1.1.-, 1.1.1.25, 1.1.1.282
   H(+) + NADH(2-) + 3-Dehydroshikimate ⇌ shikimate + NAD(+)  (intracellular)
   Genes: BF0838
   KEGG R06847

13. L-phenylalanine:NAD+ oxidoreductase (deaminating), EC 1.4.1.20, 1.4.1.9
   H2O + NAD(+) + L-phenylalanine ⇌ H(+) + NADH(2-) + NH4(+) + keto-phenylpyruvate  (intracellular)
   Genes: BF0545 or BF1601 or BF3028
   KEGG R00688

14. chorismate pyruvate-lyase (amino-accepting; anthranilate-forming), EC 4.1.3.27
   H(+) + anthranilate + H2O + pyruvate ⇌ NH4(+) + chorismate(2-)  (intracellular)
   Genes: BF2673 or BF2674
   KEGG R00985

15. 5-O-(1-Carboxyvinyl)-3-phosphoshikimate phosphate-lyase (chorismate-forming), EC 4.2.3.5
   chorismate(2-) + phosphate ⇌ 5-O-(1-carboxylatovinyl)-3-phosphonatoshikimate  (intracellular)
   Genes: BF3584
   KEGG R01714

16. Phosphoenolpyruvate:3-phosphoshikimate 5-O-(1-carboxyvinyl)-transferase, EC 2.5.1.19
   3-phosphoshikimate + phosphoenolpyruvate ⇌ 5-O-(1-carboxylatovinyl)-3-phosphonatoshikimate + phosphate  (intracellular)
   Genes: BF0666
   KEGG R03460

17. Chorismate pyruvate-lyase (amino-accepting), EC 4.1.3.27
   H(+) + anthranilate + pyruvate + L-glutamate ⇌ chorismate(2-) + L-glutamine zwitterion  (intracellular)
   Genes: BF2673 or BF2674
   KEGG R00986

18. Chorismate pyruvatemutase, EC 5.4.99.5
   chorismate(2-) ⇌ prephenate  (intracellular)
   Genes: BF3717
   KEGG R01715

19. L-Phenylalanine:oxygen oxidoreductase (deaminating), EC 1.4.3.2
   H2O + dioxygen + L-phenylalanine ⇌ NH4(+) + keto-phenylpyruvate + hydrogen peroxide  (intracellular)
   Genes: BF0545 or BF1601 or BF3028
   KEGG R00689

20. L-Tyrosine:oxygen oxidoreductase (deaminating), EC 1.4.3.2
   H(+) + H2O + dioxygen + L-tyrosine zwitterion ⇌ H(+) + NH4(+) + 3-(4-hydroxyphenyl)pyruvate + hydrogen peroxide  (intracellular)
   Genes: BF0545 or BF1601 or BF3028
   KEGG R00729

21. L-tyrosine:pyruvate aminotransferase, EC 2.6.1.58
   pyruvate + L-tyrosine zwitterion ⇌ 3-(4-hydroxyphenyl)pyruvate + L-alanine zwitterion  (intracellular)
   Genes: BF0545 or BF1601 or BF3028
   KEGG R09254

22. L-phenylalanine:pyruvate aminotransferase, EC 2.6.1.58
   pyruvate + L-phenylalanine ⇌ keto-phenylpyruvate + L-alanine zwitterion  (intracellular)
   Genes: BF0545 or BF1601 or BF3028
   KEGG R00692

23. L-Phenylalanine:2-oxoglutarate aminotransferase, EC 2.6.1.1, 2.6.1.24, 2.6.1.42, 2.6.1.5, 2.6.1.57, 2.6.1.58, 2.6.1.60, 2.6.1.7, 2.6.1.9
   2-oxoglutarate + L-phenylalanine ⇌ keto-phenylpyruvate + L-glutamate  (intracellular)
   Genes: BF3028 or BF0545 or BF1601
   KEGG R00694

24. L-serine hydro-lyase (adding indole; L-tryptophan-forming), EC 4.2.1.122, 4.2.1.20
   H2O + L-tryptophan zwitterion ⇌ indole + L-serine  (intracellular)
   Genes: BF1192 or BF2672 or BF2678
   KEGG R00674

25. N-(5-Phospho-D-ribosyl)anthranilate:pyrophosphate phosphoribosyl-transferase, EC 2.4.2.18
   anthranilate + 5-phosphoribosyl diphosphate ⇌ diphosphate(3-) + N-(5-phosphonato-beta-D-ribosyl)anthranilate  (intracellular)
   Genes: BF2675
   KEGG R01073

26. N-(5-Phospho-beta-D-ribosyl)anthranilate ketol-isomerase, EC 5.3.1.24
   N-(5-phosphonato-beta-D-ribosyl)anthranilate ⇌ 1-(2-carboxylatophenylamino)-1-deoxy-D-ribulose 5-phosphate(3-)  (intracellular)
   Genes: BF2677
   KEGG R03509

27. 3-Dehydroquinate hydro-lyase, EC 4.2.1.10
   H2O + 3-Dehydroshikimate ⇌ (-)-3-dehydroquinate  (intracellular)
   Genes: BF4278
   KEGG R03084

28. 2-Dehydro-3-deoxy-D-arabino-heptonate 7-phosphate phosphate-lyase (cyclyzing), EC 4.2.3.4, 4.6.1.3
   (-)-3-dehydroquinate + phosphate ⇌ 7-phospho-2-dehydro-3-deoxy-D-arabino-heptonate  (intracellular)
   Genes: BF0672
   KEGG R03083